Pyrimidine synthesis in Escherichia coli KTE40
Subsystem of AGORA2 Escherichia coli KTE40, a genome-scale metabolic model of Escherichia coli KTE40, version 2.01. It holds 23 reactions and 22 genes.

1. Carbamoyl-Phosphate Synthase (Glutamine-Hydrolysing), EC 6.3.5.5
   2 ATP + L-glutamine + H2O + Bicarbonate => 2 ADP + Carbamoyl phosphate + L-glutamate + 2 H+ + phosphate  (cytosol)
   Genes: 1169357.3.4546_4.peg or 1169357.3.4547_1.peg

2. aspartate carbamoyltransferase, EC 2.1.3.2
   L-aspartate + Carbamoyl phosphate => N-Carbamoyl-L-aspartate + H+ + phosphate  (cytosol)
   Genes: 1169357.3.4377_5.peg

3. Dihydroorotase, EC 3.5.2.3
   (S)-dihydroorotate + H2O <=> N-Carbamoyl-L-aspartate + H+  (cytosol)
   Genes: 1169357.3.1025_6.peg

4. CTP Synthase (Glutamine), EC 6.3.4.2
   ATP + L-glutamine + H2O + UTP => ADP + CTP + L-glutamate + 2 H+ + phosphate  (cytosol)
   Genes: 1169357.3.2845_19.peg

5. dihydoorotic acid dehydrogenase (quinone8), EC 1.3.5.2
   (S)-dihydroorotate + Ubiquinone-8 => Orotate + Ubiquinol-8  (cytosol)
   Genes: 1169357.3.907_12.peg

6. Orotidine-5-phosphate pyrophosphate phosphoribosyltransferase, EC 2.4.2.10
   Orotate + 5-Phospho-alpha-D-ribose 1-diphosphate => Orotidine 5-phosphate + Diphosphate  (cytosol)
   Genes: 1169357.3.3743_13.peg

7. Orotidine-5-Phosphate Decarboxylase, EC 4.1.1.23
   H+ + Orotidine 5-phosphate => CO2 + UMP  (cytosol)
   Genes: 1169357.3.1349_14.peg

8. dihydroorotic acid (menaquinone-8), EC 1.3.5.2
   (S)-dihydroorotate + Menaquinone 8 => Menaquinol 8 + Orotate  (cytosol)
   Genes: 1169357.3.907_12.peg

9. Uridine Kinase (ATP:Uridine), EC 2.7.1.213, 2.7.1.48
   ATP + Uridine => ADP + H+ + UMP  (cytosol)
   Genes: WGA_RS02470 or WP_001295424.1 or (WGA_RS22195 or WP_000808392.1)

10. cytidine kinase (dCTP:Cytidine), EC 2.7.1.48
   Cytidine + dCTP => CMP + dCDP + H+  (cytosol)
   Genes: WGA_RS02470 or (WP_000808392.1 or WGA_RS22195)

11. cytidine kinase (dUTP:Cytidine), EC 2.7.1.48
   Cytidine + dUTP => CMP + dUDP + H+  (cytosol)
   Genes: WGA_RS02470 or (WGA_RS22195 or WP_000808392.1)

12. cytidine kinase (dATP:Cytidine), EC 2.7.1.48
   Cytidine + dATP => CMP + dADP + H+  (cytosol)
   Genes: WGA_RS02470 or (WGA_RS22195 or WP_000808392.1)

13. cytidine kinase (dGTP:Cytidine), EC 2.7.1.48
   Cytidine + dGTP => CMP + dGDP + H+  (cytosol)
   Genes: WGA_RS02470 or (WGA_RS22195 or WP_000808392.1)

14. cytidine kinase (dTTP:Cytidine), EC 2.7.1.48
   Cytidine + dTTP => CMP + dTDP + H+  (cytosol)
   Genes: WGA_RS02470 or (WGA_RS22195 or WP_000808392.1)

15. uridine kinase (GTP:Uridine), EC 2.7.1.48
   GTP + Uridine => GDP + H+ + UMP  (cytosol)
   Genes: WGA_RS02470 or WP_001295424.1 or (WGA_RS22195 or WP_000808392.1)

16. uridine kinase (ITP:Uridine), EC 2.7.1.48
   ITP(3-) + Uridine => H+ + IDP(3-) + UMP  (cytosol)
   Genes: WGA_RS02470 or WP_001295424.1 or (WP_000808392.1 or WGA_RS22195)

17. uridine kinase (UTP:Uridine), EC 2.7.1.48
   Uridine + UTP => H+ + UDP + UMP  (cytosol)
   Genes: WGA_RS02470 or (WP_000808392.1 or WGA_RS22195)

18. uridine kinase (dCTP:Uridine), EC 2.7.1.48
   dCTP + Uridine => dCDP + H+ + UMP  (cytosol)
   Genes: WGA_RS02470 or (WP_000808392.1 or WGA_RS22195)

19. uridine kinase (dUTP:Uridine), EC 2.7.1.48
   dUTP + Uridine => dUDP + H+ + UMP  (cytosol)
   Genes: WGA_RS02470 or (WGA_RS22195 or WP_000808392.1)

20. uridine kinase (dATP:Uridine), EC 2.7.1.48
   dATP + Uridine => dADP + H+ + UMP  (cytosol)
   Genes: WGA_RS02470 or (WGA_RS22195 or WP_000808392.1)

21. uridine kinase (dGTP:Uridine), EC 2.7.1.48
   dGTP + Uridine => dGDP + H+ + UMP  (cytosol)
   Genes: WGA_RS02470 or (WP_000808392.1 or WGA_RS22195)

22. uridine kinase (dTTP:Uridine), EC 2.7.1.48
   dTTP + Uridine => dTDP + H+ + UMP  (cytosol)
   Genes: WGA_RS02470 or (WGA_RS22195 or WP_000808392.1)

23. yUMP synthetase, EC 4.2.1.70
   alpha-D-Ribose 5-phosphate + uracil <=> H2O + Pseudouridine 5-phosphate  (cytosol)
   Genes: (WGA_RS01245 and WGA_RS20375) or ((WP_000846343.1 or WGA_RS07650) and WGA_RS14105 and WGA_RS01920 and WGA_RS06295 and (WP_000079100.1 or WGA_RS23030) and WGA_RS07190)